AGORA2 Streptococcus mitis SK616: Drug metabolism
Organism: Streptococcus mitis SK616
5 reactions and 4 genes.

- Chloramphenicol + H+ + NADPH <-> H2O + NADP+ + Nitrosochloramphenicol in the cytosol. Chloramphenicol Microbiota nitroreduction, encoded by 1095735.3.1507.peg.
- Clonazepam + 3 H+ + 3 NADPH <-> 7-Aminoclonazepam + 2 H2O + 3 NADP+ in the cytosol. Clonazepam Microbiota nitroreduction, encoded by 1095735.3.1507.peg.
- Gemcitabine + H2O + H+ -> 2,2-Difluorodeoxyuridine + Ammonium in the cytosol. Cytidine Deaminase (Gemcitabine), encoded by 1095735.3.813.peg.
- H2O + Lactulose -> D-Fructose + D-Galactose in the extracellular space. B-Galactosidase (Lactulose), Extracellular, encoded by 1095735.3.1815_8.peg or 1095735.3.469_8.peg.
- 3 H+ + 3 NADPH + Nitrazepam, Benzalin, Neozepam <-> 7-Amino Nitrozepam + 2 H2O + 3 NADP+ in the cytosol. Nitrazepam Microbiota nitroreduction, encoded by 1095735.3.1507.peg.